# Fatty acid metabolism - Bordetella pertussis Tohama I
KEGG pathway bpe01212
Organism: Bordetella pertussis Tohama I (Prokaryotes > Bacteria > Betaproteobacteria > Bordetella)
Projected from a reference pathway through KEGG orthologs, so not all of it need apply to this organism.
Class: Pathway map

## Fatty acid biosynthesis, elongation (module M00083, complete in this genome)
1) Acetyl-[acyl-carrier protein] + Malonyl-[acyl-carrier protein] => Acetoacetyl-[acp]. Acetyl-[acyl-carrier protein] + Malonyl-[acyl-carrier protein] <=> Acetoacetyl-[acp] + CO2 + Acyl-carrier protein (R04355, EC 2.3.1.179). Catalysed by 3-oxoacyl-[acyl-carrier-protein] synthase II: fabF (BP2439).
2) Acetoacetyl-[acp] => (3R)-3-Hydroxybutanoyl-[acyl-carrier protein]. (3R)-3-Hydroxybutanoyl-[acyl-carrier protein] + NADP+ <=> Acetoacetyl-[acp] + NADPH + H+ (R04533, EC 1.1.1.100). Catalysed by 3-oxoacyl-[acyl-carrier protein] reductase: BP0466, BP0772, BP0813, BP0859, fabG (BP1128), BP1668, fabG (BP1672), fabG (BP1785), fabG (BP2441), fabG (BP2554), BP2841, BP3010.
3) (3R)-3-Hydroxybutanoyl-[acyl-carrier protein] => But-2-enoyl-[acyl-carrier protein]. (3R)-3-Hydroxybutanoyl-[acyl-carrier protein] <=> But-2-enoyl-[acyl-carrier protein] + H2O (R04428, EC 4.2.1.59). Catalysed by 3-hydroxyacyl-[acyl-carrier-protein] dehydratase: fabZ (BP1430).
4) But-2-enoyl-[acyl-carrier protein] => Butyryl-[acp]. Butyryl-[acp] + NAD+ <=> But-2-enoyl-[acyl-carrier protein] + NADH + H+ (R04429, EC 1.3.1.9). Catalysed by enoyl-[acyl-carrier protein] reductase I: fabI (BP1002), fabI (BP3215). Alternatively: Butyryl-[acp] + NADP+ <=> But-2-enoyl-[acyl-carrier protein] + NADPH + H+ (R04430, EC 1.3.1.10). Catalysed by enoyl-[acyl-carrier protein] reductase I: fabI.
5) Butyryl-[acp] + Malonyl-[acyl-carrier protein] => 3-Oxohexanoyl-[acp]. Butyryl-[acp] + Malonyl-[acyl-carrier protein] <=> 3-Oxohexanoyl-[acp] + CO2 + Acyl-carrier protein (R04952, EC 2.3.1.179). Catalysed by 3-oxoacyl-[acyl-carrier-protein] synthase II: fabF.
6) 3-Oxohexanoyl-[acp] => (3R)-3-Hydroxyhexanoyl-[acyl-carrier protein]. (3R)-3-Hydroxyhexanoyl-[acyl-carrier protein] + NADP+ <=> 3-Oxohexanoyl-[acp] + NADPH + H+ (R04953, EC 1.1.1.100). Catalysed by 3-oxoacyl-[acyl-carrier protein] reductase: BP0466, BP0772, BP0813, BP0859, fabG, BP1668, BP2841, BP3010.
7) (3R)-3-Hydroxyhexanoyl-[acyl-carrier protein] => trans-Hex-2-enoyl-[acp]. (3R)-3-Hydroxyhexanoyl-[acyl-carrier protein] <=> trans-Hex-2-enoyl-[acp] + H2O (R04954, EC 4.2.1.59). Catalysed by 3-hydroxyacyl-[acyl-carrier-protein] dehydratase: fabZ.
8) trans-Hex-2-enoyl-[acp] => Hexanoyl-[acp]. Hexanoyl-[acp] + NAD+ <=> trans-Hex-2-enoyl-[acp] + NADH + H+ (R04955, EC 1.3.1.9). Catalysed by enoyl-[acyl-carrier protein] reductase I: fabI. Alternatively: Hexanoyl-[acp] + NADP+ <=> trans-Hex-2-enoyl-[acp] + NADPH + H+ (R04956, EC 1.3.1.10). Catalysed by enoyl-[acyl-carrier protein] reductase I: fabI.
9) Hexanoyl-[acp] + Malonyl-[acyl-carrier protein] => 3-Oxooctanoyl-[acp]. Hexanoyl-[acp] + Malonyl-[acyl-carrier protein] <=> 3-Oxooctanoyl-[acp] + CO2 + Acyl-carrier protein (R04957, EC 2.3.1.179). Catalysed by 3-oxoacyl-[acyl-carrier-protein] synthase II: fabF.
10) 3-Oxooctanoyl-[acp] => (3R)-3-Hydroxyoctanoyl-[acyl-carrier protein]. (3R)-3-Hydroxyoctanoyl-[acyl-carrier protein] + NADP+ <=> 3-Oxooctanoyl-[acp] + NADPH + H+ (R04536, EC 1.1.1.100). Catalysed by 3-oxoacyl-[acyl-carrier protein] reductase: BP0466, BP0772, BP0813, BP0859, fabG, BP1668, BP2841, BP3010.
11) (3R)-3-Hydroxyoctanoyl-[acyl-carrier protein] => trans-Oct-2-enoyl-[acp]. (3R)-3-Hydroxyoctanoyl-[acyl-carrier protein] <=> trans-Oct-2-enoyl-[acp] + H2O (R04537, EC 4.2.1.59). Catalysed by 3-hydroxyacyl-[acyl-carrier-protein] dehydratase: fabZ.
12) trans-Oct-2-enoyl-[acp] => Octanoyl-[acp]. Octanoyl-[acp] + NAD+ <=> trans-Oct-2-enoyl-[acp] + NADH + H+ (R04958, EC 1.3.1.9). Catalysed by enoyl-[acyl-carrier protein] reductase I: fabI. Alternatively: Octanoyl-[acp] + NADP+ <=> trans-Oct-2-enoyl-[acp] + NADPH + H+ (R04959, EC 1.3.1.10). Catalysed by enoyl-[acyl-carrier protein] reductase I: fabI.
13) Octanoyl-[acp] + Malonyl-[acyl-carrier protein] => 3-Oxodecanoyl-[acp]. Octanoyl-[acp] + Malonyl-[acyl-carrier protein] <=> 3-Oxodecanoyl-[acp] + CO2 + Acyl-carrier protein (R04960, EC 2.3.1.179). Catalysed by 3-oxoacyl-[acyl-carrier-protein] synthase II: fabF.
14) 3-Oxodecanoyl-[acp] => (3R)-3-Hydroxydecanoyl-[acyl-carrier protein]. (3R)-3-Hydroxydecanoyl-[acyl-carrier protein] + NADP+ <=> 3-Oxodecanoyl-[acp] + NADPH (R04534, EC 1.1.1.100). Catalysed by 3-oxoacyl-[acyl-carrier protein] reductase: BP0466, BP0772, BP0813, BP0859, fabG, BP1668, BP2841, BP3010.
15) (3R)-3-Hydroxydecanoyl-[acyl-carrier protein] => trans-Dec-2-enoyl-[acp]. (3R)-3-Hydroxydecanoyl-[acyl-carrier protein] <=> trans-Dec-2-enoyl-[acp] + H2O (R04535, EC 4.2.1.59). Catalysed by 3-hydroxyacyl-[acyl-carrier-protein] dehydratase: fabZ.
16) trans-Dec-2-enoyl-[acp] => Decanoyl-[acp]. Decanoyl-[acp] + NAD+ <=> trans-Dec-2-enoyl-[acp] + NADH + H+ (R04961, EC 1.3.1.9). Catalysed by enoyl-[acyl-carrier protein] reductase I: fabI. Alternatively: Decanoyl-[acp] + NADP+ <=> trans-Dec-2-enoyl-[acp] + NADPH + H+ (R04962, EC 1.3.1.10). Catalysed by enoyl-[acyl-carrier protein] reductase I: fabI.
17) Decanoyl-[acp] + Malonyl-[acyl-carrier protein] => 3-Oxododecanoyl-[acp]. Decanoyl-[acp] + Malonyl-[acyl-carrier protein] <=> 3-Oxododecanoyl-[acp] + CO2 + Acyl-carrier protein (R04963, EC 2.3.1.179). Catalysed by 3-oxoacyl-[acyl-carrier-protein] synthase II: fabF.
18) 3-Oxododecanoyl-[acp] => (3R)-3-Hydroxydodecanoyl-[acyl-carrier protein]. (3R)-3-Hydroxydodecanoyl-[acyl-carrier protein] + NADP+ <=> 3-Oxododecanoyl-[acp] + NADPH + H+ (R04964, EC 1.1.1.100). Catalysed by 3-oxoacyl-[acyl-carrier protein] reductase: BP0466, BP0772, BP0813, BP0859, fabG, BP1668, BP2841, BP3010.
19) (3R)-3-Hydroxydodecanoyl-[acyl-carrier protein] => trans-Dodec-2-enoyl-[acp]. (3R)-3-Hydroxydodecanoyl-[acyl-carrier protein] <=> trans-Dodec-2-enoyl-[acp] + H2O (R04965, EC 4.2.1.59). Catalysed by 3-hydroxyacyl-[acyl-carrier-protein] dehydratase: fabZ.
20) trans-Dodec-2-enoyl-[acp] => Dodecanoyl-[acyl-carrier protein]. Dodecanoyl-[acyl-carrier protein] + NAD+ <=> trans-Dodec-2-enoyl-[acp] + NADH + H+ (R04724, EC 1.3.1.9). Catalysed by enoyl-[acyl-carrier protein] reductase I: fabI. Alternatively: Dodecanoyl-[acyl-carrier protein] + NADP+ <=> trans-Dodec-2-enoyl-[acp] + NADPH + H+ (R04725, EC 1.3.1.10). Catalysed by enoyl-[acyl-carrier protein] reductase I: fabI.
21) Dodecanoyl-[acyl-carrier protein] + Malonyl-[acyl-carrier protein] => 3-Oxotetradecanoyl-[acp]. Dodecanoyl-[acyl-carrier protein] + Malonyl-[acyl-carrier protein] <=> 3-Oxotetradecanoyl-[acp] + CO2 + Acyl-carrier protein (R04726, EC 2.3.1.179). Catalysed by 3-oxoacyl-[acyl-carrier-protein] synthase II: fabF.
22) 3-Oxotetradecanoyl-[acp] => (3R)-3-Hydroxytetradecanoyl-[acyl-carrier protein]. (3R)-3-Hydroxytetradecanoyl-[acyl-carrier protein] + NADP+ <=> 3-Oxotetradecanoyl-[acp] + NADPH + H+ (R04566, EC 1.1.1.100). Catalysed by 3-oxoacyl-[acyl-carrier protein] reductase: BP0466, BP0772, BP0813, BP0859, fabG, BP1668, BP2841, BP3010.
23) (3R)-3-Hydroxytetradecanoyl-[acyl-carrier protein] => trans-Tetradec-2-enoyl-[acp]. (3R)-3-Hydroxytetradecanoyl-[acyl-carrier protein] <=> trans-Tetradec-2-enoyl-[acp] + H2O (R04568, EC 4.2.1.59). Catalysed by 3-hydroxyacyl-[acyl-carrier-protein] dehydratase: fabZ.
24) trans-Tetradec-2-enoyl-[acp] => Tetradecanoyl-[acp]. Tetradecanoyl-[acp] + NAD+ <=> trans-Tetradec-2-enoyl-[acp] + NADH + H+ (R04966, EC 1.3.1.9). Catalysed by enoyl-[acyl-carrier protein] reductase I: fabI. Alternatively: Tetradecanoyl-[acp] + NADP+ <=> trans-Tetradec-2-enoyl-[acp] + NADPH + H+ (R04967, EC 1.3.1.10). Catalysed by enoyl-[acyl-carrier protein] reductase I: fabI.
25) Tetradecanoyl-[acp] + Malonyl-[acyl-carrier protein] => 3-Oxohexadecanoyl-[acp]. Tetradecanoyl-[acp] + Malonyl-[acyl-carrier protein] <=> 3-Oxohexadecanoyl-[acp] + CO2 + Acyl-carrier protein (R04968, EC 2.3.1.179). Catalysed by 3-oxoacyl-[acyl-carrier-protein] synthase II: fabF.
26) 3-Oxohexadecanoyl-[acp] => (3R)-3-Hydroxypalmitoyl-[acyl-carrier protein]. (3R)-3-Hydroxypalmitoyl-[acyl-carrier protein] + NADP+ <=> 3-Oxohexadecanoyl-[acp] + NADPH + H+ (R04543, EC 1.1.1.100). Catalysed by 3-oxoacyl-[acyl-carrier protein] reductase: BP0466, BP0772, BP0813, BP0859, fabG, BP1668, BP2841, BP3010.
27) (3R)-3-Hydroxypalmitoyl-[acyl-carrier protein] => trans-Hexadec-2-enoyl-[acp]. (3R)-3-Hydroxypalmitoyl-[acyl-carrier protein] <=> trans-Hexadec-2-enoyl-[acp] + H2O (R04544, EC 4.2.1.59). Catalysed by 3-hydroxyacyl-[acyl-carrier-protein] dehydratase: fabZ.
28) trans-Hexadec-2-enoyl-[acp] => Hexadecanoyl-[acp]. Hexadecanoyl-[acp] + NAD+ <=> trans-Hexadec-2-enoyl-[acp] + NADH + H+ (R04969, EC 1.3.1.9). Catalysed by enoyl-[acyl-carrier protein] reductase I: fabI. Alternatively: Hexadecanoyl-[acp] + NADP+ <=> trans-Hexadec-2-enoyl-[acp] + NADPH + H+ (R04970, EC 1.3.1.10). Catalysed by enoyl-[acyl-carrier protein] reductase I: fabI.

## beta-Oxidation (module M00087, complete in this genome)
1) Palmitoyl-CoA => trans-Hexadec-2-enoyl-CoA. Palmitoyl-CoA + FAD <=> trans-Hexadec-2-enoyl-CoA + FADH2 (R01279, EC 1.3.8.7). Catalysed by acyl-CoA dehydrogenase: BP0310, BP0625.
2) trans-Hexadec-2-enoyl-CoA <=> (S)-3-Hydroxyhexadecanoyl-CoA. (S)-3-Hydroxyhexadecanoyl-CoA <=> trans-Hexadec-2-enoyl-CoA + H2O (R04738, EC 4.2.1.17). Catalysed by enoyl-CoA hydratase: BP3277.
3) (S)-3-Hydroxyhexadecanoyl-CoA <=> 3-Oxopalmitoyl-CoA. (S)-3-Hydroxyhexadecanoyl-CoA + NAD+ <=> 3-Oxopalmitoyl-CoA + NADH + H+ (R04737, EC 1.1.1.35). Catalysed by 3-hydroxyacyl-CoA dehydrogenase: BP0669.
4) 3-Oxopalmitoyl-CoA <=> Tetradecanoyl-CoA + Acetyl-CoA. Tetradecanoyl-CoA + Acetyl-CoA <=> CoA + 3-Oxopalmitoyl-CoA (R03991, EC 2.3.1.16). Catalysed by acetyl-CoA acyltransferase: BP0668.
5) Tetradecanoyl-CoA => trans-Tetradec-2-enoyl-CoA. Tetradecanoyl-CoA + FAD <=> trans-Tetradec-2-enoyl-CoA + FADH2 (R03990, EC 1.3.8.7). Catalysed by acyl-CoA dehydrogenase: BP0310, BP0625.
6) trans-Tetradec-2-enoyl-CoA <=> (S)-3-Hydroxytetradecanoyl-CoA. (S)-3-Hydroxytetradecanoyl-CoA <=> trans-Tetradec-2-enoyl-CoA + H2O (R04740, EC 4.2.1.17). Catalysed by enoyl-CoA hydratase: BP3277.
7) (S)-3-Hydroxytetradecanoyl-CoA <=> 3-Oxotetradecanoyl-CoA. (S)-3-Hydroxytetradecanoyl-CoA + NAD+ <=> 3-Oxotetradecanoyl-CoA + NADH (R04739, EC 1.1.1.35). Catalysed by 3-hydroxyacyl-CoA dehydrogenase: BP0669.
8) 3-Oxotetradecanoyl-CoA <=> Lauroyl-CoA + Acetyl-CoA. Lauroyl-CoA + Acetyl-CoA <=> CoA + 3-Oxotetradecanoyl-CoA (R03858, EC 2.3.1.16). Catalysed by acetyl-CoA acyltransferase: BP0668.
9) Lauroyl-CoA => 2-trans-Dodecenoyl-CoA. Lauroyl-CoA + FAD <=> 2-trans-Dodecenoyl-CoA + FADH2 (R03857, EC 1.3.8.7). Catalysed by acyl-CoA dehydrogenase: BP0310, BP0625.
10) 2-trans-Dodecenoyl-CoA <=> (S)-3-Hydroxydodecanoyl-CoA. (S)-3-Hydroxydodecanoyl-CoA <=> 2-trans-Dodecenoyl-CoA + H2O (R04170, EC 4.2.1.17). Catalysed by enoyl-CoA hydratase: BP3277.
11) (S)-3-Hydroxydodecanoyl-CoA <=> 3-Oxododecanoyl-CoA. (S)-3-Hydroxydodecanoyl-CoA + NAD+ <=> 3-Oxododecanoyl-CoA + NADH + H+ (R04741, EC 1.1.1.35). Catalysed by 3-hydroxyacyl-CoA dehydrogenase: BP0669.
12) 3-Oxododecanoyl-CoA <=> Decanoyl-CoA + Acetyl-CoA. Decanoyl-CoA + Acetyl-CoA <=> CoA + 3-Oxododecanoyl-CoA (R04742, EC 2.3.1.16). Catalysed by acetyl-CoA acyltransferase: BP0668.
13) Decanoyl-CoA => trans-Dec-2-enoyl-CoA. Decanoyl-CoA + FAD <=> trans-Dec-2-enoyl-CoA + FADH2 (R04754, EC 1.3.8.7). Catalysed by acyl-CoA dehydrogenase: BP0310, BP0625.
14) trans-Dec-2-enoyl-CoA <=> (S)-Hydroxydecanoyl-CoA. (S)-Hydroxydecanoyl-CoA <=> trans-Dec-2-enoyl-CoA + H2O (R04744, EC 4.2.1.17). Catalysed by enoyl-CoA hydratase: BP3277.
15) (S)-Hydroxydecanoyl-CoA <=> 3-Oxodecanoyl-CoA. (S)-Hydroxydecanoyl-CoA + NAD+ <=> 3-Oxodecanoyl-CoA + NADH + H+ (R04743, EC 1.1.1.35). Catalysed by 3-hydroxyacyl-CoA dehydrogenase: BP0669.
16) 3-Oxodecanoyl-CoA <=> Octanoyl-CoA + Acetyl-CoA. Octanoyl-CoA + Acetyl-CoA <=> CoA + 3-Oxodecanoyl-CoA (R03778, EC 2.3.1.16). Catalysed by acetyl-CoA acyltransferase: BP0668.
17) Octanoyl-CoA => trans-Oct-2-enoyl-CoA. Octanoyl-CoA + FAD <=> trans-Oct-2-enoyl-CoA + FADH2 (R03777, EC 1.3.8.7). Catalysed by acyl-CoA dehydrogenase: BP0310, BP0625.
18) trans-Oct-2-enoyl-CoA <=> (S)-3-Hydroxyoctanoyl-CoA. (S)-3-Hydroxyoctanoyl-CoA <=> trans-Oct-2-enoyl-CoA + H2O (R04746, EC 4.2.1.17). Catalysed by enoyl-CoA hydratase: BP3277.
19) (S)-3-Hydroxyoctanoyl-CoA <=> 3-Oxooctanoyl-CoA. (S)-3-Hydroxyoctanoyl-CoA + NAD+ <=> 3-Oxooctanoyl-CoA + NADH + H+ (R04745, EC 1.1.1.35). Catalysed by 3-hydroxyacyl-CoA dehydrogenase: BP0669.
20) 3-Oxooctanoyl-CoA <=> Hexanoyl-CoA + Acetyl-CoA. Hexanoyl-CoA + Acetyl-CoA <=> CoA + 3-Oxooctanoyl-CoA (R04747, EC 2.3.1.16). Catalysed by acetyl-CoA acyltransferase: BP0668.
21) Hexanoyl-CoA => trans-Hex-2-enoyl-CoA. Hexanoyl-CoA + FAD <=> trans-Hex-2-enoyl-CoA + FADH2 (R04751, EC 1.3.8.7). Catalysed by acyl-CoA dehydrogenase: BP0310, BP0625.
22) trans-Hex-2-enoyl-CoA <=> (S)-Hydroxyhexanoyl-CoA. (S)-Hydroxyhexanoyl-CoA <=> trans-Hex-2-enoyl-CoA + H2O (R04749, EC 4.2.1.17). Catalysed by enoyl-CoA hydratase: BP3277.
23) (S)-Hydroxyhexanoyl-CoA <=> 3-Oxohexanoyl-CoA. (S)-Hydroxyhexanoyl-CoA + NAD+ <=> 3-Oxohexanoyl-CoA + NADH + H+ (R04748, EC 1.1.1.35). Catalysed by 3-hydroxyacyl-CoA dehydrogenase: BP0669.
24) 3-Oxohexanoyl-CoA <=> Butanoyl-CoA + Acetyl-CoA. Acetyl-CoA + Butanoyl-CoA <=> CoA + 3-Oxohexanoyl-CoA (R01177, EC 2.3.1.16, 2.3.1.9). Catalysed by acetyl-CoA C-acetyltransferase: BP0332, BP0422, BP0447, BP0668, BP2059, BP2099.
25) Butanoyl-CoA <=> Crotonoyl-CoA. Butanoyl-CoA + FAD <=> FADH2 + Crotonoyl-CoA (R01175, EC 1.3.8.7). Catalysed by acyl-CoA dehydrogenase: BP0310, BP0625.
26) Crotonoyl-CoA <=> (S)-3-Hydroxybutanoyl-CoA. (S)-3-Hydroxybutanoyl-CoA <=> Crotonoyl-CoA + H2O (R03026, EC 4.2.1.17). Catalysed by enoyl-CoA hydratase: BP3277.
27) (S)-3-Hydroxybutanoyl-CoA <=> Acetoacetyl-CoA. (S)-3-Hydroxybutanoyl-CoA + NAD+ <=> Acetoacetyl-CoA + NADH + H+ (R01975, EC 1.1.1.35). Catalysed by 3-hydroxyacyl-CoA dehydrogenase: BP0669.
28) Acetoacetyl-CoA <=> Acetyl-CoA. 2 Acetyl-CoA <=> CoA + Acetoacetyl-CoA (R00238, EC 2.3.1.16, 2.3.1.9). Catalysed by acetyl-CoA C-acetyltransferase: BP0332, BP0422, BP0447, BP0668, BP2059, BP2099.

## Fatty acid biosynthesis, initiation (module M00082, complete in this genome)
1) Acetyl-CoA => Malonyl-CoA. ATP + Acetyl-CoA + HCO3- <=> ADP + Orthophosphate + Malonyl-CoA (R00742, EC 6.4.1.2). Catalysed by acetyl-CoA carboxylase, biotin carboxylase subunit: accC (BP0889), fabG (BP2996); acetyl-CoA carboxylase carboxyl transferase subunit alpha: accA (BP1910); acetyl-CoA carboxylase carboxyl transferase subunit beta: accD (BP3591); acetyl-CoA carboxylase biotin carboxyl carrier protein: BP0883, fabE (BP2997).
2) Malonyl-CoA => Malonyl-[acyl-carrier protein]. Malonyl-CoA + Acyl-carrier protein <=> CoA + Malonyl-[acyl-carrier protein] (R01626, EC 2.3.1.39). Catalysed by [acyl-carrier-protein] S-malonyltransferase: fabD (BP2442).
3) From the substrate of step 1: Acetyl-CoA => Acetyl-[acyl-carrier protein]. Reaction R01624. No gene is listed for this step.
4) Acetyl-[acyl-carrier protein] + Malonyl-[acyl-carrier protein] => Acetoacetyl-[acp]. Reaction R04355 (fabF), as in step 1 of module M00083.
- Alternative to steps 3-4: Acetyl-CoA + Malonyl-[acyl-carrier protein] => Acetoacetyl-[acp]. Acetyl-CoA + Malonyl-[acyl-carrier protein] <=> Acetoacetyl-[acp] + CoA + CO2 (R10707, EC 2.3.1.180). Catalysed by 3-oxoacyl-[acyl-carrier-protein] synthase III: fabH (BP2443).

## Further reactions
- Hexadecanoic acid => Palmitoyl-CoA. ATP + Hexadecanoic acid + CoA <=> AMP + Palmitoyl-CoA + Diphosphate (R01280, EC 6.2.1.3). Catalysed by long-chain-fatty-acid---CoA ligase: BP0532, BP1099, fadD (BP2811).
- Hexadecanoyl-[acp] => 3-Oxostearoyl-[acp]. Hexadecanoyl-[acp] + Malonyl-[acyl-carrier protein] <=> 3-Oxostearoyl-[acp] + Acyl-carrier protein + CO2 (R07762, EC 2.3.1.179). Catalysed by 3-oxoacyl-[acyl-carrier-protein] synthase II: fabF.
- 3-Oxostearoyl-[acp] => (3R)-3-Hydroxyoctadecanoyl-[acyl-carrier protein]. 3-Oxostearoyl-[acp] + NADPH + H+ <=> (3R)-3-Hydroxyoctadecanoyl-[acyl-carrier protein] + NADP+ (R07763, EC 1.1.1.100). Catalysed by 3-oxoacyl-[acyl-carrier protein] reductase: BP0466, BP0772, BP0813, BP0859, fabG, BP1668, BP2841, BP3010.
- (3R)-3-Hydroxyoctadecanoyl-[acyl-carrier protein] => (2E)-Octadecenoyl-[acp]. (3R)-3-Hydroxyoctadecanoyl-[acyl-carrier protein] <=> (2E)-Octadecenoyl-[acp] + H2O (R07764, EC 2.3.1.-, 4.2.1.-). Catalysed by 3-hydroxyacyl-[acyl-carrier-protein] dehydratase: fabZ.
- (2E)-Octadecenoyl-[acp] => Octadecanoyl-[acyl-carrier protein]. (2E)-Octadecenoyl-[acp] + NADH + H+ <=> Octadecanoyl-[acyl-carrier protein] + NAD+ (R07765, EC 1.3.1.9). Catalysed by enoyl-[acyl-carrier protein] reductase I: fabI.
- Links Stearoyl-CoA and Oleoyl-CoA. Stearoyl-CoA + 2 Ferrocytochrome b5 + Oxygen + 2 H+ <=> Oleoyl-CoA + 2 Ferricytochrome b5 + 2 H2O (R02222, EC 1.14.19.1). Catalysed by stearoyl-CoA desaturase (Delta-9 desaturase): BP1758.

## Modules complete in this genome
- beta-Oxidation, acyl-CoA synthesis (M00086)
- Fatty acid biosynthesis, initiation (M00082)
- Fatty acid biosynthesis, elongation (M00083)
- beta-Oxidation (M00087)
